Cardiolipin Biosynthesis CL(i-12:0/18:2(9Z,11Z)/i-19:0/i-14:0) (SMP0049364, PW050272)

Organism: Homo sapiens
Category: Disease

Description
Cardiolipin (CL) is an important component of the inner mitochondrial membrane where it constitutes about 20% of the total lipid composition. It is essential for the optimal function of numerous enzymes that are involved in mitochondrial energy metabolism. (Wikipedia) Cardiolipin biosynthesis occurs mainly in the mitochondria, but there also exists an alternative synthesis route for CDP-diacylglycerol that takes place in the endoplasmic reticulum. This second route may supplement this pathway. All membrane-localized enzymes are coloured dark green in the image. First, dihydroxyacetone phosphate (or glycerone phosphate) from glycolysis is used by the cytosolic enzyme glycerol-3-phosphate dehydrogenase [NAD(+)] to synthesize sn-glycerol 3-phosphate. Second, the mitochondrial outer membrane enzyme glycerol-3-phosphate acyltransferase esterifies an acyl-group to the sn-1 position of sn-glycerol 3-phosphate to form 1-acyl-sn-glycerol 3-phosphate (lysophosphatidic acid or LPA). Third, the enzyme 1-acyl-sn-glycerol-3-phosphate acyltransferase converts LPA into phosphatidic acid (PA or 1,2-diacyl-sn-glycerol 3-phosphate) by esterifying an acyl-group to the sn-2 position of the glycerol backbone. PA is then transferred to the inner mitochondrial membrane to continue cardiolipin synthesis. Fourth, magnesium-dependent phosphatidate cytidylyltransferase catalyzes the conversion of PA into CDP-diacylglycerol. Fifth, CDP-diacylglycerol--glycerol-3-phosphate 3-phosphatidyltransferase synthesizes phosphatidylglycerophosphate (PGP). Sixth, phosphatidylglycerophosphatase and protein-tyrosine phosphatase dephosphorylates PGP to form phosphatidylglycerol (PG). Last, cardiolipin synthase catalyzes the synthesis of cardiolipin by transferring a phosphatidyl group from a second CDP-diacylglycerol to PG. It requires a divalent metal cation cofactor. Newly synthesized cardiolipins undergo remodeling, a process carried out by the enzyme tafazzin. A mutated tafazzin gene disrupts this post-synthetic remodeling and causes Barth syndrome (BTHS), an X-linked human disease (PMID: 16973164). BTHS patients seem to lack acyl specificity and consequently, many potential cardiolipin species can exist (PMID: 16226238).

Proteins
Phosphatidate cytidylyltransferase 2 (CDS2, O95674); Cardiolipin synthase (CRLS1, Q9UJA2); CDP-diacylglycerol--glycerol-3-phosphate 3-phosphatidyltransferase, mitochondrial (PGS1, Q32NB8); Glycerol-3-phosphate acyltransferase 1, mitochondrial (GPAM, Q9HCL2); Glycerol-3-phosphate dehydrogenase [NAD(+)], cytoplasmic (GPD1, P21695); Phosphatidylglycerophosphatase and protein-tyrosine phosphatase 1 (PTPMT1, Q8WUK0); 1-acyl-sn-glycerol-3-phosphate acyltransferase epsilon (AGPAT5, Q9NUQ2)

Metabolites
(9Z,11Z)-Octadecadienoyl-CoA; CDP-DG(i-12:0/18:2(9Z,11Z)); CDP-DG(i-19:0/i-14:0); CL(i-12:0/18:2(9Z,11Z)/i-19:0/i-14:0); Coenzyme A; Cytidine monophosphate; Cytidine triphosphate; Dihydroxyacetone phosphate; Glycerol 3-phosphate; Hydrogen Ion; Isododecanoyl-CoA; LPA(i-12:0/0:0); NAD; NADH; PA(i-12:0/18:2(9Z,11Z)); PG(i-12:0/18:2(9Z,11Z)); PGP(i-12:0/18:2(9Z,11Z)); Phosphate; Pyrophosphate; Water

Reactions and transport
1. NADH + Dihydroxyacetone phosphate + Hydrogen Ion => NAD + Glycerol 3-phosphate; catalyst: Glycerol-3-phosphate dehydrogenase [NAD(+)], cytoplasmic (GPD1)
2. Isododecanoyl-CoA + Glycerol 3-phosphate => Coenzyme A + LPA(i-12:0/0:0); catalyst: Glycerol-3-phosphate acyltransferase 1, mitochondrial (GPAM)
3. LPA(i-12:0/0:0) + (9Z,11Z)-Octadecadienoyl-CoA => Coenzyme A + PA(i-12:0/18:2(9Z,11Z)); catalyst: 1-acyl-sn-glycerol-3-phosphate acyltransferase epsilon (AGPAT5)
4. Cytidine triphosphate + PA(i-12:0/18:2(9Z,11Z)) => CDP-DG(i-12:0/18:2(9Z,11Z)) + Pyrophosphate; catalyst: Phosphatidate cytidylyltransferase 2 (CDS2); EC 2.7.7.41
5. CDP-DG(i-12:0/18:2(9Z,11Z)) + Glycerol 3-phosphate => Cytidine monophosphate + PGP(i-12:0/18:2(9Z,11Z)); catalyst: CDP-diacylglycerol--glycerol-3-phosphate 3-phosphatidyltransferase, mitochondrial (PGS1); EC 2.7.8.5
6. PGP(i-12:0/18:2(9Z,11Z)) + Water => PG(i-12:0/18:2(9Z,11Z)) + Phosphate; catalyst: Phosphatidylglycerophosphatase and protein-tyrosine phosphatase 1 (PTPMT1)
7. CDP-DG(i-19:0/i-14:0) + PG(i-12:0/18:2(9Z,11Z)) => Cytidine monophosphate + CL(i-12:0/18:2(9Z,11Z)/i-19:0/i-14:0); catalyst: Cardiolipin synthase (CRLS1)

Linked pathways
Glycolysis via Dihydroxyacetone phosphate

References
PMID 16678169, PMID 21173190, PMID 22409430, PMID 18238778, PMID 16460752, PMID 24549054, PMID 7772607, PMID 14702039, PMID 17974005